Pathway: Riboflavin metabolism - Chryseobacterium sp. D764
KEGG pathway chrd00740
Organism: Chryseobacterium sp. D764 (Prokaryotes > Bacteria > Bacteroidota > Chryseobacterium)
Derived from the reference map by orthology, which does not show that the pathway is active here.
Only part of this genome's gene assignments is listed here.
Class: Metabolism > Metabolism of cofactors and vitamins

Reactions
  GTP => 2,5-Diamino-6-(5-phospho-D-ribosylamino)pyrimidin-4(3H)-one. GTP + 4 H2O <=> Formate + 2,5-Diamino-6-(5-phospho-D-ribosylamino)pyrimidin-4(3H)-one + 2 Orthophosphate (R00425, EC 3.5.4.25). Catalysed by GTP cyclohydrolase II: ribA (KYG33_17555); 3,4-dihydroxy 2-butanone 4-phosphate synthase / GTP cyclohydrolase II: ribB (KYG33_10845).
  2,5-Diamino-6-(5-phospho-D-ribosylamino)pyrimidin-4(3H)-one => 5-Amino-6-(5'-phosphoribosylamino)uracil. 2,5-Diamino-6-(5-phospho-D-ribosylamino)pyrimidin-4(3H)-one + H2O <=> 5-Amino-6-(5'-phosphoribosylamino)uracil + Ammonia (R03459, EC 3.5.4.26). Catalysed by diaminohydroxyphosphoribosylaminopyrimidine deaminase / 5-amino-6-(5-phosphoribosylamino)uracil reductase: ribD (KYG33_18520).
  5-Amino-6-(5'-phosphoribosylamino)uracil => 5-Amino-6-(5'-phospho-D-ribitylamino)uracil. 5-Amino-6-(5'-phospho-D-ribitylamino)uracil + NADP+ <=> 5-Amino-6-(5'-phosphoribosylamino)uracil + NADPH + H+ (R03458, EC 1.1.1.193). Catalysed by diaminohydroxyphosphoribosylaminopyrimidine deaminase / 5-amino-6-(5-phosphoribosylamino)uracil reductase: ribD.
  D-Ribulose 5-phosphate => L-3,4-Dihydroxybutan-2-one 4-phosphate. D-Ribulose 5-phosphate <=> L-3,4-Dihydroxybutan-2-one 4-phosphate + Formate (R07281, EC 4.1.99.12). Catalysed by 3,4-dihydroxy 2-butanone 4-phosphate synthase: ribB (KYG33_11680); 3,4-dihydroxy 2-butanone 4-phosphate synthase / GTP cyclohydrolase II: ribB.
  5-Amino-6-(1-D-ribitylamino)uracil + L-3,4-Dihydroxybutan-2-one 4-phosphate => 6,7-Dimethyl-8-(D-ribityl)lumazine. 5-Amino-6-(1-D-ribitylamino)uracil + L-3,4-Dihydroxybutan-2-one 4-phosphate <=> 6,7-Dimethyl-8-(D-ribityl)lumazine + 2 H2O + Orthophosphate (R04457, EC 2.5.1.78). Catalysed by 6,7-dimethyl-8-ribityllumazine synthase: ribH (KYG33_15515).
